Cell Envelope Biosynthesis in Streptococcus pyogenes M1 GAS SF370
Subsystem of EMBL GEMs Streptococcus pyogenes M1 GAS SF370, a genome-scale metabolic model of Streptococcus pyogenes M1 GAS SF370. It holds 98 reactions and 32 genes.
The model file names no subsystems; reactions are grouped by the subsystem or pathway that their identifiers have in BiGG, VMH, KEGG or MetaCyc, so a group may be only a fragment of its pathway.

reaction | equation | compartment | EC | gene rule | PMID
3OAR40: 3-oxoacyl-[acyl-carrier-protein] reductase (n-C4:0) | Acetoacetyl-ACP + H+ + NADPH <=> (3R)-3-Hydroxyacyl-[acyl-carrier protein] + NADP+ | cytosol | 1.1.1.100 | NP_269119.1 or NP_269772.2 | -
3HAD40: 3-hydroxyacyl-[acyl-carrier-protein] dehydratase (n-C4:0) | (3R)-3-Hydroxyacyl-[acyl-carrier protein] => But-2-enoyl-[acyl-carrier protein] + H2O | cytosol | 4.2.1.58 | NP_269769.1 | -
EAR40x: Enoyl-[acyl-carrier-protein] reductase (NADH) (n-C4:0) | But-2-enoyl-[acyl-carrier protein] + H+ + NADH => Butyryl-ACP (n-C4:0ACP) + NAD+ | cytosol | 2.3.1.- | NP_269774.1 | -
3OAS60: 3-oxoacyl-[acyl-carrier-protein] synthase (n-C6:0) | Butyryl-ACP (n-C4:0ACP) + H+ + Malonyl-[acyl-carrier protein] => 3-Oxohexanoyl-[acyl-carrier protein] + Acyl carrier protein + CO2 | cytosol | 2.3.1.86 | NP_269771.1 or NP_269776.1 | -
3OAR60: 3-oxoacyl-[acyl-carrier-protein] reductase (n-C6:0) | 3-Oxohexanoyl-[acyl-carrier protein] + H+ + NADPH <=> (R)-3-Hydroxyhexanoyl-[acyl-carrier protein] + NADP+ | cytosol | 2.3.1.86 | NP_269119.1 or NP_269772.2 | -
3HAD60: 3-hydroxyacyl-[acyl-carrier-protein] dehydratase (n-C6:0) | (R)-3-Hydroxyhexanoyl-[acyl-carrier protein] => H2O + Trans-Hex-2-enoyl-[acyl-carrier protein] | cytosol | 4.2.1.59 | NP_269769.1 | -
EAR60x: Enoyl-[acyl-carrier-protein] reductase (NADH) (n-C6:0) | H+ + NADH + Trans-Hex-2-enoyl-[acyl-carrier protein] => Hexanoyl-ACP (n-C6:0ACP) + NAD+ | cytosol | 2.3.1.- | NP_269774.1 | -
3OAS80: 3-oxoacyl-[acyl-carrier-protein] synthase (n-C8:0) | H+ + Hexanoyl-ACP (n-C6:0ACP) + Malonyl-[acyl-carrier protein] => 3-Oxooctanoyl-[acyl-carrier protein] + Acyl carrier protein + CO2 | cytosol | 2.3.1.86 | NP_269771.1 or NP_269776.1 | -
3OAR80: 3-oxoacyl-[acyl-carrier-protein] reductase (n-C8:0) | 3-Oxooctanoyl-[acyl-carrier protein] + H+ + NADPH <=> (R)-3-Hydroxyoctanoyl-[acyl-carrier protein] + NADP+ | cytosol | 2.3.1.86 | NP_269119.1 or NP_269772.2 | -
3HAD80: 3-hydroxyacyl-[acyl-carrier-protein] dehydratase (n-C8:0) | (R)-3-Hydroxyoctanoyl-[acyl-carrier protein] => H2O + Trans-Oct-2-enoyl-[acyl-carrier protein] | cytosol | 4.2.1.59 | NP_269769.1 | -
EAR80x: Enoyl-[acyl-carrier-protein] reductase (NADH) (n-C8:0) | H+ + NADH + Trans-Oct-2-enoyl-[acyl-carrier protein] => NAD+ + Octanoyl-ACP (n-C8:0ACP) | cytosol | 2.3.1.- | NP_269774.1 | -
3OAS100: 3-oxoacyl-[acyl-carrier-protein] synthase (n-C10:0) | H+ + Malonyl-[acyl-carrier protein] + Octanoyl-ACP (n-C8:0ACP) => 3-Oxodecanoyl-[acyl-carrier protein] + Acyl carrier protein + CO2 | cytosol | 2.3.1.86 | NP_269771.1 or NP_269776.1 | -
3OAR100: 3-oxoacyl-[acyl-carrier-protein] reductase (n-C10:0) | 3-Oxodecanoyl-[acyl-carrier protein] + H+ + NADPH <=> (R)-3-Hydroxydecanoyl-[acyl-carrier protein] + NADP+ | cytosol | 2.3.1.86 | NP_269119.1 or NP_269772.2 | -
3HAD100: 3-hydroxyacyl-[acyl-carrier-protein] dehydratase (n-C10:0) | (R)-3-Hydroxydecanoyl-[acyl-carrier protein] => H2O + Trans-Dec-2-enoyl-[acyl-carrier protein] | cytosol | 4.2.1.59 | NP_269769.1 | -
EAR100x: Enoyl-[acyl-carrier-protein] reductase (NADH) (n-C10:0) | H+ + NADH + Trans-Dec-2-enoyl-[acyl-carrier protein] => Decanoyl-ACP (n-C10:0ACP) + NAD+ | cytosol | 2.3.1.- | NP_269774.1 | -
3OAS120: 3-oxoacyl-[acyl-carrier-protein] synthase (n-C12:0) | Decanoyl-ACP (n-C10:0ACP) + H+ + Malonyl-[acyl-carrier protein] => 3-Oxododecanoyl-[acyl-carrier protein] + Acyl carrier protein + CO2 | cytosol | 2.3.1.86 | NP_269771.1 or NP_269776.1 | -
3OAR120: 3-oxoacyl-[acyl-carrier-protein] reductase (n-C12:0) | 3-Oxododecanoyl-[acyl-carrier protein] + H+ + NADPH <=> (R)-3-Hydroxydodecanoyl-[acyl-carrier protein] + NADP+ | cytosol | 2.3.1.86 | NP_269119.1 or NP_269772.2 | -
3HAD120: 3-hydroxyacyl-[acyl-carrier-protein] dehydratase (n-C12:0) | (R)-3-Hydroxydodecanoyl-[acyl-carrier protein] => H2O + Trans-Dodec-2-enoyl-[acyl-carrier protein] | cytosol | 4.2.1.59 | NP_269769.1 | -
EAR120x: Enoyl-[acyl-carrier-protein] reductase (NADH) (n-C12:0) | H+ + NADH + Trans-Dodec-2-enoyl-[acyl-carrier protein] => Dodecanoyl-ACP (n-C12:0ACP) + NAD+ | cytosol | 2.3.1.- | NP_269774.1 | -
3OAS140: 3-oxoacyl-[acyl-carrier-protein] synthase (n-C14:0) | Dodecanoyl-ACP (n-C12:0ACP) + H+ + Malonyl-[acyl-carrier protein] => 3-Oxotetradecanoyl-[acyl-carrier protein] + Acyl carrier protein + CO2 | cytosol | 2.3.1.86 | NP_269771.1 or NP_269776.1 | -
3OAR140: 3-oxoacyl-[acyl-carrier-protein] reductase (n-C14:0) | 3-Oxotetradecanoyl-[acyl-carrier protein] + H+ + NADPH <=> (R)-3-Hydroxytetradecanoyl-[acyl-carrier protein] + NADP+ | cytosol | 2.3.1.86 | NP_269119.1 or NP_269772.2 | -
3HAD140: 3-hydroxyacyl-[acyl-carrier-protein] dehydratase (n-C14:0) | (R)-3-Hydroxytetradecanoyl-[acyl-carrier protein] => H2O + Trans-Tetradec-2-enoyl-[acyl-carrier protein] | cytosol | 4.2.1.59 | NP_269769.1 | -
EAR140x: Enoyl-[acyl-carrier-protein] reductase (NADH) (n-C14:0) | H+ + NADH + Trans-Tetradec-2-enoyl-[acyl-carrier protein] => Myristoyl-ACP (n-C14:0ACP) + NAD+ | cytosol | 2.3.1.- | NP_269774.1 | -
3OAS160: 3-oxoacyl-[acyl-carrier-protein] synthase (n-C16:0) | H+ + Malonyl-[acyl-carrier protein] + Myristoyl-ACP (n-C14:0ACP) => 3-Oxohexadecanoyl-[acyl-carrier protein] + Acyl carrier protein + CO2 | cytosol | 2.3.1.86 | NP_269771.1 or NP_269776.1 | -
3OAR160: 3-oxoacyl-[acyl-carrier-protein] reductase (n-C16:0) | 3-Oxohexadecanoyl-[acyl-carrier protein] + H+ + NADPH <=> R-3-hydroxypalmitoyl-[acyl-carrier protein] + NADP+ | cytosol | 2.3.1.86 | NP_269119.1 or NP_269772.2 | -
3HAD160: 3-hydroxyacyl-[acyl-carrier-protein] dehydratase (n-C16:0) | R-3-hydroxypalmitoyl-[acyl-carrier protein] => H2O + Trans-Hexadec-2-enoyl-[acyl-carrier protein] | cytosol | 4.2.1.59 | NP_269769.1 | -
EAR160x: Enoyl-[acyl-carrier-protein] reductase (NADH) (n-C16:0) | H+ + NADH + Trans-Hexadec-2-enoyl-[acyl-carrier protein] => NAD+ + Palmitoyl-ACP (n-C16:0ACP) | cytosol | 1.3.1.9 | NP_269774.1 | -
3OAS180: 3-oxoacyl-[acyl-carrier-protein] synthase (n-C18:0) | H+ + Malonyl-[acyl-carrier protein] + Palmitoyl-ACP (n-C16:0ACP) => 3-Oxooctadecanoyl-[acyl-carrier protein] + Acyl carrier protein + CO2 | cytosol | 2.3.1.41 | NP_269771.1 or NP_269776.1 | -
3OAR180: 3-oxoacyl-[acyl-carrier-protein] reductase (n-C18:0) | 3-Oxooctadecanoyl-[acyl-carrier protein] + H+ + NADPH <=> (R)-3-Hydroxyoctadecanoyl-[acyl-carrier protein] + NADP+ | cytosol | 1.1.1.100 | NP_269119.1 or NP_269772.2 | -
3HAD180: 3-hydroxyacyl-[acyl-carrier-protein] dehydratase (n-C18:0) | (R)-3-Hydroxyoctadecanoyl-[acyl-carrier protein] => H2O + Trans-octadec-2-enoyl-[acyl-carrier protein] | cytosol | 4.2.1.61 | NP_269769.1 | -
EAR180x: Enoyl-[acyl-carrier-protein] reductase (NADH) (n-C18:0) | H+ + NADH + Trans-octadec-2-enoyl-[acyl-carrier protein] => NAD+ + Octadecanoyl-ACP (n-C18:0ACP) | cytosol | 1.3.1.9 | NP_269774.1 | -
AACPS1: Acyl-[acyl-carrier-protein] synthetase (n-C14:0) | Acyl carrier protein + ATP + Tetradecanoate (n-C14:0) => AMP + Myristoyl-ACP (n-C14:0ACP) + Diphosphate | cytosol | 6.2.1.20 | - | -
AACPS2: Acyl-[acyl-carrier-protein] synthetase  (n-C14:1) | Acyl carrier protein + ATP + Tetradecenoate (n-C14:1) => AMP + Diphosphate + Cis-tetradec-7-enoyl-[acyl-carrier protein] (n-C14:1) | cytosol | 6.2.1.20 | - | -
3OAS161: 3-oxoacyl-[acyl-carrier-protein] synthase (n-C16:1) | H+ + Malonyl-[acyl-carrier protein] + Cis-tetradec-7-enoyl-[acyl-carrier protein] (n-C14:1) => 3-oxo-cis-palm-9-eoyl-[acyl-carrier protein] + Acyl carrier protein + CO2 | cytosol | 2.3.1.41 | NP_269771.1 or NP_269776.1 | -
3OAR161: 3-oxoacyl-[acyl-carrier-protein] reductase (n-C16:1) | 3-oxo-cis-palm-9-eoyl-[acyl-carrier protein] + H+ + NADPH => (R)-3-hydroxy-cis-palm-9-eoyl-[acyl-carrier protein] + NADP+ | cytosol | 1.1.1.100 | NP_269119.1 or NP_269772.2 | -
3HAD161: 3-hydroxyacyl-[acyl-carrier-protein] dehydratase (n-C16:1) | (R)-3-hydroxy-cis-palm-9-eoyl-[acyl-carrier protein] => H2O + Trans-3-cis-9-palmitoleoyl-[acyl-carrier protein] | cytosol | 4.2.1.61 | NP_269769.1 | -
EAR161x: Enoyl-[acyl-carrier-protein] reductase (NADH) (n-C16:1) | H+ + NADH + Trans-3-cis-9-palmitoleoyl-[acyl-carrier protein] => Cis-hexadec-9-enoyl-[acyl-carrier protein] (n-C16:1) + NAD+ | cytosol | 1.3.1.9 | NP_269774.1 | -
3OAS181: 3-oxoacyl-[acyl-carrier-protein] synthase (n-C18:1) | H+ + Cis-hexadec-9-enoyl-[acyl-carrier protein] (n-C16:1) + Malonyl-[acyl-carrier protein] => 3-oxo-cis-vacc-11-enoyl-[acyl-carrier protein] + Acyl carrier protein + CO2 | cytosol | 2.3.1.179 | NP_269771.1 or NP_269776.1 | -
3OAR181: 3-oxoacyl-[acyl-carrier-protein] reductase (n-C18:1) | 3-oxo-cis-vacc-11-enoyl-[acyl-carrier protein] + H+ + NADPH => (R)-3-hydroxy-cis-vacc-11-enoyl-[acyl-carrier protein] + NADP+ | cytosol | 1.1.1.100 | NP_269119.1 or NP_269772.2 | -
3HAD181: 3-hydroxyacyl-[acyl-carrier-protein] dehydratase (n-C18:1) | (R)-3-hydroxy-cis-vacc-11-enoyl-[acyl-carrier protein] => H2O + Trans-3-cis-11-vacceoyl-[acyl-carrier protein] | cytosol | 4.2.1.61 | NP_269769.1 | -
EAR181x: Enoyl-[acyl-carrier-protein] reductase (NADH) (n-C18:1) | H+ + NADH + Trans-3-cis-11-vacceoyl-[acyl-carrier protein] => NAD+ + Cis-octadec-11-enoyl-[acyl-carrier protein] (n-C18:1) | cytosol | 1.3.1.9 | NP_269774.1 | -
AACPS3: Acyl-[acyl-carrier-protein] synthetase  (n-C16:0) | Acyl carrier protein + ATP + Hexadecanoate (n-C16:0) => AMP + Palmitoyl-ACP (n-C16:0ACP) + Diphosphate | cytosol | 6.2.1.20 | - | -
AACPS4: Acyl-[acyl-carrier-protein] synthetase  (n-C16:1) | Acyl carrier protein + ATP + Hexadecenoate (n-C16:1) => AMP + Cis-hexadec-9-enoyl-[acyl-carrier protein] (n-C16:1) + Diphosphate | cytosol | - | - | -
AACPS5: Acyl-[acyl-carrier-protein] synthetase  (n-C18:1) | Acyl carrier protein + ATP + Octadecenoate (n-C18:1) => AMP + Cis-octadec-11-enoyl-[acyl-carrier protein] (n-C18:1) + Diphosphate | cytosol | - | - | -
AACPS6: Acyl-[acyl-carrier-protein] synthetase  (n-C18:0) | Acyl carrier protein + ATP + Octadecanoate (n-C18:0) => AMP + Octadecanoyl-ACP (n-C18:0ACP) + Diphosphate | cytosol | 6.2.1.20 | - | -
AACPS7: Acyl-[acyl-carrier-protein] synthetase  (n-C12:0) | Acyl carrier protein + ATP + Dodecanoate (n-C12:0) => AMP + Dodecanoyl-ACP (n-C12:0ACP) + Diphosphate | cytosol | 6.2.1. | - | -
T2DECAI: Trans-2-decenoyl-ACP isomerase | Trans-Dec-2-enoyl-[acyl-carrier protein] <=> Cis-dec-3-enoyl-[acyl-carrier protein] (n-C10:1) | cytosol | - | - | -
3OAS121: 3-oxoacyl-[acyl-carrier-protein] synthase (n-C12:1) | Cis-dec-3-enoyl-[acyl-carrier protein] (n-C10:1) + H+ + Malonyl-[acyl-carrier protein] => 3-oxo-cis-dodec-5-enoyl-[acyl-carrier protein] + Acyl carrier protein + CO2 | cytosol | 2.3.1.41 | NP_269771.1 or NP_269776.1 | -
3OAR121: 3-oxoacyl-[acyl-carrier-protein] reductase (n-C12:1) | 3-oxo-cis-dodec-5-enoyl-[acyl-carrier protein] + H+ + NADPH => (R)-3-hydroxy-cis-dodec-5-enoyl-[acyl-carrier protein] + NADP+ | cytosol | 1.1.1.100 | NP_269119.1 or NP_269772.2 | -
3HAD121: 3-hydroxyacyl-[acyl-carrier-protein] dehydratase (n-C12:1) | (R)-3-hydroxy-cis-dodec-5-enoyl-[acyl-carrier protein] => H2O + Trans-3-cis-5-dodecenoyl-[acyl-carrier protein] | cytosol | 4.2.1.61 | NP_269769.1 | -
EAR121x: Enoyl-[acyl-carrier-protein] reductase (NADH) (n-C12:1) | H+ + NADH + Trans-3-cis-5-dodecenoyl-[acyl-carrier protein] => Cis-dodec-5-enoyl-[acyl-carrier protein] (n-C12:1) + NAD+ | cytosol | 1.3.1.9 | NP_269774.1 | -
3OAS141: 3-oxoacyl-[acyl-carrier-protein] synthase (n-C14:1) | Cis-dodec-5-enoyl-[acyl-carrier protein] (n-C12:1) + H+ + Malonyl-[acyl-carrier protein] => 3-oxo-cis-myristol-7-eoyl-[acyl-carrier protein] + Acyl carrier protein + CO2 | cytosol | 2.3.1.41 | NP_269771.1 or NP_269776.1 | -
3OAR141: 3-oxoacyl-[acyl-carrier-protein] reductase (n-C14:1) | 3-oxo-cis-myristol-7-eoyl-[acyl-carrier protein] + H+ + NADPH => (R)-3-hydroxy-cis-myristol-7-eoyl-[acyl-carrier protein] + NADP+ | cytosol | 1.1.1.100 | NP_269119.1 or NP_269772.2 | -
3HAD141: 3-hydroxyacyl-[acyl-carrier-protein] dehydratase (n-C14:1) | (R)-3-hydroxy-cis-myristol-7-eoyl-[acyl-carrier protein] => H2O + Trans-3-cis-7-myristoleoyl-[acyl-carrier protein] | cytosol | 4.2.1.61 | NP_269769.1 | -
EAR141x: Enoyl-[acyl-carrier-protein] reductase (NADH) (n-C14:1) | H+ + NADH + Trans-3-cis-7-myristoleoyl-[acyl-carrier protein] => NAD+ + Cis-tetradec-7-enoyl-[acyl-carrier protein] (n-C14:1) | cytosol | 1.3.1.9 | NP_269774.1 | -
ALAALAr: D-alanine-D-alanine ligase (reversible) | 2 D-Alanine + ATP <=> ADP + D-Alanyl-D-alanine + H+ + Phosphate | cytosol | 6.3.2.4 | NP_269512.1 | -
UGMDDS: UDP-N-acetylmuramoyl-L-alanyl-D-glutamyl-meso-2,6-diaminopimeloyl-D-alanyl-D-alanine synthetase | D-Alanyl-D-alanine + ATP + UDP-N-acetylmuramoyl-L-alanyl-D-gamma-glutamyl-meso-2,6-diaminopimelate => ADP + H+ + Phosphate + UDP-N-acetylmuramoyl-L-alanyl-D-glutamyl-meso-2,6-diaminopimeloyl-D-alanyl-D-alanine | cytosol | 6.3.2.10 | NP_269511.1 | -
PAPPT3: Phospho-N-acetylmuramoyl-pentapeptide-transferase (meso-2,6-diaminopimelate) | Undecaprenyl phosphate + UDP-N-acetylmuramoyl-L-alanyl-D-glutamyl-meso-2,6-diaminopimeloyl-D-alanyl-D-alanine => Undecaprenyl-diphospho-N-acetylmuramoyl-L-alanyl-D-glutamyl-meso-2,6-diaminopimeloyl-D-alanyl-D-alanine + UMP | cytosol | 2.7.8.13 | NP_269704.1 | -
UAGPT3: UDP-N-acetylglucosamine-N-acetylmuramyl-(pentapeptide)pyrophosphoryl-undecaprenol N-acetylglucosamine transferase | UDP-N-acetyl-D-glucosamine + Undecaprenyl-diphospho-N-acetylmuramoyl-L-alanyl-D-glutamyl-meso-2,6-diaminopimeloyl-D-alanyl-D-alanine => H+ + Undecaprenyl-diphospho-N-acetylmuramoyl-(N-acetylglucosamine)-L-ala-D-glu-meso-2,6-diaminopimeloyl-D-ala-D-ala + UDP | cytosol | 2.4.1.227 | NP_269597.3 | -
ETHAAL: Ethanolamine ammonia-lyase | Ethanolamine => Acetaldehyde + Ammonium | cytosol | 4.3.1.7 | - | -
FACOAL141t2pp: Fatty-acid-CoA ligase (tetradecenoate transport via vectoral Co-A coupling) | ATP [cytosol] + CoA [cytosol] + H+ [periplasm] + Tetradecenoate (n-C14:1) [periplasm] => AMP [cytosol] + H+ [cytosol] + Diphosphate [cytosol] + Tetradecenoyl-CoA (n-C14:1CoA) [cytosol] | several | - | - | -
FACOAE141: Fatty-acid-CoA thioesterase (tetradecenoate) | H2O + Tetradecenoyl-CoA (n-C14:1CoA) => CoA + H+ + Tetradecenoate (n-C14:1) | cytosol | - | - | -
FACOAL161t2pp: Fatty-acid-CoA ligase (hexadecenoate transport via vectoral Co-A coupling) | ATP [cytosol] + CoA [cytosol] + H+ [periplasm] + Hexadecenoate (n-C16:1) [periplasm] => AMP [cytosol] + H+ [cytosol] + Hexadecenoyl-CoA (n-C16:1CoA) [cytosol] + Diphosphate [cytosol] | several | - | - | -
FACOAE161: Fatty-acid-CoA thioesterase (hexadecenoate) | H2O + Hexadecenoyl-CoA (n-C16:1CoA) => CoA + H+ + Hexadecenoate (n-C16:1) | cytosol | - | - | -
G1PACT: Glucosamine-1-phosphate N-acetyltransferase | Acetyl-CoA + D-Glucosamine 1-phosphate => N-Acetyl-D-glucosamine 1-phosphate + CoA + H+ | cytosol | 2.3.1.157 | NP_268741.1 | -
UAGDP: UDP-N-acetylglucosamine diphosphorylase | N-Acetyl-D-glucosamine 1-phosphate + H+ + UTP => Diphosphate + UDP-N-acetyl-D-glucosamine | cytosol | 2.7.7.23 | NP_268741.1 | -
UAGCVT: UDP-N-acetylglucosamine 1-carboxyvinyltransferase | Phosphoenolpyruvate + UDP-N-acetyl-D-glucosamine => Phosphate + UDP-N-acetyl-3-O-(1-carboxyvinyl)-D-glucosamine | cytosol | 2.5.1.7 | NP_268985.1 or NP_269465.1 | -
UAPGR: UDP-N-acetylenolpyruvoylglucosamine reductase | H+ + NADPH + UDP-N-acetyl-3-O-(1-carboxyvinyl)-D-glucosamine => NADP+ + UDP-N-acetylmuramate | cytosol | 1.3.1.98 | NP_269258.1 | -
UAMAS: UDP-N-acetylmuramoyl-L-alanine synthetase | L-Alanine + ATP + UDP-N-acetylmuramate => ADP + H+ + Phosphate + UDP-N-acetylmuramoyl-L-alanine | cytosol | 6.3.2.8 | NP_268675.1 | -
UAMAGS: UDP-N-acetylmuramoyl-L-alanyl-D-glutamate synthetase | ATP + D-Glutamate + UDP-N-acetylmuramoyl-L-alanine => ADP + H+ + Phosphate + UDP-N-acetylmuramoyl-L-alanyl-D-glutamate | cytosol | 6.3.2.9 | NP_269598.1 | -
UAAGDS: UDP-N-acetylmuramoyl-L-alanyl-D-glutamyl-meso-2,6-diaminopimelate synthetase | Meso-2,6-Diaminoheptanedioate + ATP + UDP-N-acetylmuramoyl-L-alanyl-D-glutamate => ADP + H+ + Phosphate + UDP-N-acetylmuramoyl-L-alanyl-D-gamma-glutamyl-meso-2,6-diaminopimelate | cytosol | 6.3.2.13 | NP_268707.1 or NP_269206.1 | -
G1PCTYT: Alpha-D-glucose cytidylyltransferase | CTP + D-Glucose 1-phosphate + H+ <=> Diphosphate + CDP-glucose | cytosol | 2.7.7.33 | - | -
CDPGLC46DH: CDP glucose 4 6 dehydratase | CDP-glucose => H2O + CDP-4-dehydro-6-deoxy-D-glucose | cytosol | 4.2.1.45 | - | -
CDP4D6DGLCRx: CDP 4 dehydro 6 deoxyglucose reductase | H+ + NADH + CDP-4-dehydro-6-deoxy-D-glucose => H2O + NAD+ + CDP-4-dehydro-3-6-dideoxy-D-glucose | cytosol | - | - | -
CDPABEQS: CDP abequose synthase | H+ + NADH + CDP-4-dehydro-3-6-dideoxy-D-glucose => NAD+ + CDP-abequose | cytosol | - | - | -
G1PTT: Glucose-1-phosphate thymidylyltransferase | DTTP + D-Glucose 1-phosphate + H+ => DTDPglucose + Diphosphate | cytosol | 2.7.7.24 | NP_269006.1 or NP_269127.1 | -
TDPGDH: DTDPglucose 4,6-dehydratase | DTDPglucose => DTDP-4-dehydro-6-deoxy-D-glucose + H2O | cytosol | 4.2.1.46 | NP_269129.1 | -
TDPDRE: DTDP-4-dehydrorhamnose 3,5-epimerase | DTDP-4-dehydro-6-deoxy-D-glucose => DTDP-4-dehydro-6-deoxy-L-mannose | cytosol | 5.1.3.13 | NP_269128.1 | -
TDPDRR: DTDP-4-dehydrorhamnose reductase | DTDP-4-dehydro-6-deoxy-L-mannose + H+ + NADPH => DTDP-L-rhamnose + NADP+ | cytosol | 1.1.1.133 | NP_269003.1 | -
GALUi: UTP-glucose-1-phosphate uridylyltransferase (irreversible) | D-Glucose 1-phosphate + H+ + UTP => Diphosphate + UDPglucose | cytosol | 2.7.7.9 | NP_268587.1 or NP_270109.1 | -
UDPGD: UDPglucose 6-dehydrogenase | H2O + 2 NAD+ + UDPglucose => 3 H+ + 2 NADH + UDP-D-glucuronate | cytosol | 1.1.1.22 | NP_270108.1 | -
GF6PTA: Glutamine-fructose-6-phosphate transaminase | D-Fructose 6-phosphate + L-Glutamine => D-Glucosamine 6-phosphate + L-Glutamate | cytosol | 2.6.1.16 | NP_269407.1 | -
PGAMT: Phosphoglucosamine mutase | D-Glucosamine 1-phosphate <=> D-Glucosamine 6-phosphate | cytosol | 5.4.2.10 | NP_269209.1 | -
GLUR: Glutamate racemase | D-Glutamate <=> L-Glutamate | cytosol | 5.1.1.3 | NP_268685.1 | -
MAN1PT2: Mannose-1-phosphate guanylyltransferase (GDP) | GDP + H+ + D-Mannose 1-phosphate => GDP-D-mannose + Phosphate | cytosol | 2.7.7.22 | - | -
MDDCP5ex: Murein D,D-carboxypeptidase (murein5p3p) (periplasm) | H2O + Two linked disacharide pentapeptide and tripeptide murein units (uncrosslinked, middle of chain) => D-Alanine + Two linked disacharide tetrapeptide and tripeptide murein units (uncrosslinked, middle of chain) | extracellular space | 3.4.16.4 | NP_269251.1 | -
MPTGex: Murein polymerizing transglycosylase | 2 Undecaprenyl-diphospho-N-acetylmuramoyl-(N-acetylglucosamine)-L-ala-D-glu-meso-2,6-diaminopimeloyl-D-ala-D-ala => 2 H+ + Two linked disacharide pentapeptide murein units (uncrosslinked, middle of chain) + 2 Undecaprenyl diphosphate | extracellular space | - | NP_269695.1 | -
MCTP1Aex: Murein crosslinking transpeptidase 1A:(A2pm->D-ala) (periplasm) | Two linked disacharide pentapeptide murein units (uncrosslinked, middle of chain) => D-Alanine + Two disacharide linked murein units, pentapeptide crosslinked tetrapeptide (A2pm->D-ala) (middle of chain) | extracellular space | - | NP_269695.1 | -
MDDCP1ex: Murein D,D-carboxypeptidase (murein5px4p) (periplasm) | H2O + Two disacharide linked murein units, pentapeptide crosslinked tetrapeptide (A2pm->D-ala) (middle of chain) => D-Alanine + Two disacharide linked murein units, tetrapeptide corsslinked tetrapeptide (A2pm->D-ala) (middle of chain) | extracellular space | 3.4.16.4 | NP_269251.1 | -
MCTP1Bex: Murein crosslinking transpeptidase 1B:(A2pm->A2pm) (periplasm) | Two linked disacharide pentapeptide murein units (uncrosslinked, middle of chain) => D-Alanyl-D-alanine + Two disacharide linked murein units, pentapeptide corsslinked tripeptide (A2pm->A2pm) (middle of chain) | extracellular space | - | NP_269695.1 | -
MDDCP3ex: Murein D,D-carboxypeptidase (murein5p5p) (periplasm) | H2O + Two linked disacharide pentapeptide murein units (uncrosslinked, middle of chain) => D-Alanine + Two linked disacharide pentapeptide and tetrapeptide murein units (uncrosslinked, middle of chain) | extracellular space | 3.4.16.4 | NP_269251.1 | -
MDDCP4ex: Murein D,D-carboxypeptidase (murein5p4p) (periplasm) | H2O + Two linked disacharide pentapeptide and tetrapeptide murein units (uncrosslinked, middle of chain) => D-Alanine + Two linked disacharide tetrapeptide murein units (uncrosslinked, middle of chain) | extracellular space | 3.4.16.4 | NP_269251.1 | -
MPTG2ex: Murein polymerizing transglycosylase 2 (three linked units) | Two linked disacharide pentapeptide murein units (uncrosslinked, middle of chain) + Undecaprenyl-diphospho-N-acetylmuramoyl-(N-acetylglucosamine)-L-ala-D-glu-meso-2,6-diaminopimeloyl-D-ala-D-ala => H+ + Three linked disacharide pentapeptide murein units (uncrosslinked, middle of chain) + Undecaprenyl diphosphate | extracellular space | - | NP_269695.1 | -
MCTP2Aex: Murein crosslinking transpeptidase 1A:(A2pm->D-ala) (periplasm) | Three linked disacharide pentapeptide murein units (uncrosslinked, middle of chain) => 2 D-Alanine + Three disacharide linked murein units (pentapeptide crosslinked tetrapeptide (A2pm->D-ala) tetrapeptide corsslinked tetrapeptide (A2pm->D-ala)) (middle of chain) | extracellular space | - | NP_269695.1 | -
MDDCP2ex: Murein D,D-carboxypeptidase (murein5px4px4p) (periplasm) | H2O + Three disacharide linked murein units (pentapeptide crosslinked tetrapeptide (A2pm->D-ala) tetrapeptide corsslinked tetrapeptide (A2pm->D-ala)) (middle of chain) => D-Alanine + Three disacharide linked murein units (tetrapeptide crosslinked tetrapeptide (A2pm->D-ala) & tetrapeptide corsslinked tetrapeptide (A2pm->D-ala)) (middle of chain) | extracellular space | 3.4.16.4 | NP_269251.1 | -
UDCPDPex: Undecaprenyl-diphosphatase (periplasm) | H2O + Undecaprenyl diphosphate => H+ + Phosphate + Undecaprenyl phosphate | extracellular space | - | NP_268631.1 | -
OACT: O-antigen Acetyl-Transferase | Acetyl-CoA + Undecaprenyl diphosphate galactose-rhamnose-mannose-abequose => CoA + Undecaprenyl diphosphate galactose-rhamnose-mannose-abequose-acetyl | cytosol | - | - | -
UDCPDP: Undecaprenyl-diphosphatase | H2O + Undecaprenyl diphosphate => H+ + Phosphate + Undecaprenyl phosphate | cytosol | - | NP_268631.1 | -

Genes: NP_269769.1, NP_269119.1, NP_269772.2, NP_269771.1, NP_269776.1, NP_269512.1, NP_269774.1, NP_268741.1, NP_269006.1, NP_269127.1, NP_268587.1, NP_270109.1, NP_269407.1, NP_268685.1, NP_269695.1, NP_269251.1, NP_269704.1, NP_269209.1, NP_269128.1, NP_269003.1, NP_269129.1, NP_268707.1, NP_269206.1, NP_268985.1, NP_269465.1, NP_269597.3, NP_269598.1, NP_268675.1, NP_269258.1, NP_268631.1, NP_270108.1, NP_269511.1